Nucleotide metabolism - Phoenix dactylifera (date palm)
KEGG pathway pda01232
Organism: Phoenix dactylifera (date palm) (Eukaryotes > Plants > Monocots > Palm family)
The steps and any description are KEGG's general ones. This genome's genes are matched to them by orthology.
Class: Pathway map

## Deoxyribonucleotide biosynthesis, ADP/GDP/CDP/UDP => dATP/dGTP/dCTP/dUTP (module M00053, complete in this genome)
(1) ADP => dADP. dADP + Thioredoxin disulfide + H2O <=> Thioredoxin + ADP (R02017, EC 1.17.4.1). Catalysed by ribonucleoside-diphosphate reductase subunit M1: 103704373, 103723272, 103723590, 120107510; ribonucleoside-diphosphate reductase subunit M2: 103715846, TSO2 (103718323).
(2) dADP <=> dATP. ATP + dADP <=> ADP + dATP (R01137, EC 2.7.4.6). Catalysed by nucleoside-diphosphate kinase: 103704602, 103709541, 103712527, 103714193, 103714470.
(3) New starting compound: GDP => dGDP. dGDP + Thioredoxin disulfide + H2O <=> GDP + Thioredoxin (R02019, EC 1.17.4.1). Catalysed by ribonucleoside-diphosphate reductase subunit M1: 103704373, 103723272, 103723590, 120107510; ribonucleoside-diphosphate reductase subunit M2: 103715846, TSO2.
(4) dGDP <=> dGTP. ATP + dGDP <=> ADP + dGTP (R01857, EC 2.7.4.6). Catalysed by nucleoside-diphosphate kinase: 103704602, 103709541, 103712527, 103714193, 103714470.
(5) New starting compound: CDP => dCDP. dCDP + Thioredoxin disulfide + H2O <=> Thioredoxin + CDP (R02024, EC 1.17.4.1). Catalysed by ribonucleoside-diphosphate reductase subunit M1: 103704373, 103723272, 103723590, 120107510; ribonucleoside-diphosphate reductase subunit M2: 103715846, TSO2.
(6) dCDP <=> dCTP. ATP + dCDP <=> ADP + dCTP (R02326, EC 2.7.4.6). Catalysed by nucleoside-diphosphate kinase: 103704602, 103709541, 103712527, 103714193, 103714470.
(7) New starting compound: UDP <=> dUDP. dUDP + Thioredoxin disulfide + H2O <=> Thioredoxin + UDP (R02018, EC 1.17.4.1). Catalysed by ribonucleoside-diphosphate reductase subunit M1: 103704373, 103723272, 103723590, 120107510; ribonucleoside-diphosphate reductase subunit M2: 103715846, TSO2.
(8) dUDP <=> dUTP. ATP + dUDP <=> ADP + dUTP (R02331, EC 2.7.4.6). Catalysed by nucleoside-diphosphate kinase: 103704602, 103709541, 103712527, 103714193, 103714470.

## Pyrimidine deoxyribonucleotide biosynthesis, UDP => dTTP (module M00938, complete in this genome)
(1) UDP <=> dUDP. Reaction R02018 (103704373, 103723272, 103723590, 120107510, 103715846, TSO2), as in step 7 of module M00053.
(2) dUDP <=> dUTP. Reaction R02331 (103704602, 103709541, 103712527, 103714193, 103714470), as in step 8 of module M00053.
(3) dUTP => dUMP. dUTP + H2O <=> dUMP + Diphosphate (R02100, EC 3.6.1.23). Catalysed by dUTP diphosphatase: 103702703, 103702704.
(4) dUMP => dTMP. dUMP + 5,10-Methylenetetrahydrofolate <=> Dihydrofolate + dTMP (R02101, EC 2.1.1.45). Catalysed by dihydrofolate reductase / thymidylate synthase: 103701887, 103704597, 120103784, 120111890.
(5) dTMP => dTDP. ATP + dTMP <=> ADP + dTDP (R02094, EC 2.7.4.9). Catalysed by dTMP kinase: ZEU1 (103713387).
(6) dTDP <=> dTTP. ATP + dTDP <=> ADP + dTTP (R02093, EC 2.7.4.6). Catalysed by nucleoside-diphosphate kinase: 103704602, 103709541, 103712527, 103714193, 103714470.

## Guanine ribonucleotide biosynthesis, IMP => GDP,GTP (module M00050, complete in this genome)
(1) IMP => Xanthosine 5'-phosphate. IMP + NAD+ + H2O <=> Xanthosine 5'-phosphate + NADH + H+ (R01130, EC 1.1.1.205). Catalysed by IMP dehydrogenase: 103711771.
(2) Xanthosine 5'-phosphate => GMP. ATP + Xanthosine 5'-phosphate + Ammonia <=> AMP + Diphosphate + GMP (R01230, EC 6.3.5.2). Catalysed by GMP synthase (glutamine-hydrolysing): 103698548, 103705543. Alternatively: ATP + Xanthosine 5'-phosphate + L-Glutamine + H2O <=> AMP + Diphosphate + GMP + L-Glutamate (R01231, EC 6.3.5.2). Catalysed by GMP synthase (glutamine-hydrolysing): 103698548, 103705543.
(3) GMP <=> GDP. ATP + GMP <=> ADP + GDP (R00332, EC 2.7.4.8). Catalysed by guanylate kinase: 103704567, 103707848, 103713860, 103722260, 120103998, 120109067.
(4) GDP <=> GTP. ATP + GDP <=> ADP + GTP (R00330, EC 2.7.4.6). Catalysed by nucleoside-diphosphate kinase: 103704602, 103709541, 103712527, 103714193, 103714470.

## Pyrimidine ribonucleotide biosynthesis, UMP => UDP/UTP,CDP/CTP (module M00052, complete in this genome)
(1) UMP <=> UDP. ATP + UMP <=> ADP + UDP (R00158, EC 2.7.4.14, 2.7.4.22). Catalysed by uridylate kinase: 103703154; UMP-CMP kinase: 103703537, 103704920, 103706395, 103714025.
(2) UDP <=> UTP. ATP + UDP <=> ADP + UTP (R00156, EC 2.7.4.6). Catalysed by nucleoside-diphosphate kinase: 103704602, 103709541, 103712527, 103714193, 103714470.
(3) UTP => CTP. ATP + UTP + Ammonia <=> ADP + Orthophosphate + CTP (R00571, EC 6.3.4.2). Catalysed by CTP synthase: 103702984, 103704995, 103708317, 103712634, 103713326, 120103741, 120112743. Alternatively: ATP + UTP + L-Glutamine + H2O <=> ADP + Orthophosphate + CTP + L-Glutamate (R00573, EC 6.3.4.2). Catalysed by CTP synthase: 103702984, 103704995, 103708317, 103712634, 103713326, 120103741, 120112743.
(4) CTP <=> CDP. ATP + CDP <=> ADP + CTP (R00570, EC 2.7.4.6). Catalysed by nucleoside-diphosphate kinase: 103704602, 103709541, 103712527, 103714193, 103714470.

## Adenine ribonucleotide biosynthesis, IMP => ADP,ATP (module M00049, complete in this genome)
(1) IMP => N6-(1,2-Dicarboxyethyl)-AMP. GTP + IMP + L-Aspartate <=> GDP + Orthophosphate + N6-(1,2-Dicarboxyethyl)-AMP (R01135, EC 6.3.4.4). Catalysed by adenylosuccinate synthase: 103715918.
(2) N6-(1,2-Dicarboxyethyl)-AMP => AMP. N6-(1,2-Dicarboxyethyl)-AMP <=> Fumarate + AMP (R01083, EC 4.3.2.2). Catalysed by adenylosuccinate lyase: 103701015.
(3) AMP <=> ADP. ATP + AMP <=> 2 ADP (R00127, EC 2.7.4.3). Catalysed by adenylate kinase: 103702935, 103706453, 103716608, 103717163, 103717581, 103722874, 103723699, 120111363; adenylate kinase: AAK6 (103718911), 103722825.
(4) ADP <=> ATP. ATP + NDP <=> ADP + Nucleoside triphosphate (R00331, EC 2.7.4.6). Catalysed by nucleoside-diphosphate kinase: 103704602, 103709541, 103712527, 103714193, 103714470.

## Adenine ribonucleotide degradation, AMP => Urate (module M00958, partly present)
(1) AMP => IMP. AMP + H2O <=> IMP + Ammonia (R00181, EC 3.5.4.6). Catalysed by AMP deaminase: FAC1 (103697974).
(2) IMP => Inosine. IMP + H2O <=> Inosine + Orthophosphate (R01126, EC 3.1.3.5). Catalysed by 5'/3'-nucleotidase: 103695568, 103718615, 103719612.
(3) From the substrate of step 1: AMP => Adenosine. AMP + H2O <=> Adenosine + Orthophosphate (R00183, EC 3.1.3.5). Catalysed by 5'/3'-nucleotidase: 103695568, 103718615, 103719612.
(4) Adenosine => Inosine. Reaction R01560. No gene is listed for this step.
(5) Inosine <=> Hypoxanthine. Reaction R01863. No gene is listed for this step.
(6) Hypoxanthine => Xanthine. Hypoxanthine + NAD+ + H2O <=> Xanthine + NADH + H+ (R01768, EC 1.17.1.4). Catalysed by xanthine dehydrogenase/oxidase: 103715913. Alternatively: Hypoxanthine + Oxygen + H2O <=> Xanthine + Hydrogen peroxide (R01769, EC 1.17.3.2). Catalysed by xanthine dehydrogenase/oxidase: 103715913.
(7) Xanthine => Urate. Xanthine + NAD+ + H2O <=> Urate + NADH + H+ (R02103, EC 1.17.1.4). Catalysed by xanthine dehydrogenase/oxidase: 103715913. Alternatively: Xanthine + H2O + Oxygen <=> Urate + Hydrogen peroxide (R02107, EC 1.17.3.2). Catalysed by xanthine dehydrogenase/oxidase: 103715913.

## Further reactions
  GMP => Guanosine. GMP + H2O <=> Guanosine + Orthophosphate (R01227, EC 3.1.3.5). Catalysed by 5'/3'-nucleotidase: 103695568, 103718615, 103719612.
  ADP => AMP. ADP + H2O <=> AMP + Orthophosphate (R00122, EC 3.6.1.5). Catalysed by apyrase: 103709080, 103716401, 103718805; apyrase: 103702194, 103709110, 103709688.
  Adenine <=> AMP. AMP + Diphosphate <=> Adenine + 5-Phospho-alpha-D-ribose 1-diphosphate (R00190, EC 2.4.2.7). Catalysed by adenine phosphoribosyltransferase: 103704319, 103705154, 103709135, 103712161.
  Hypoxanthine => IMP. IMP + Diphosphate <=> Hypoxanthine + 5-Phospho-alpha-D-ribose 1-diphosphate (R01132, EC 2.4.2.8). Catalysed by hypoxanthine phosphoribosyltransferase: 103705515, HGPT (103709766).
  GDP => GMP. GDP + H2O <=> GMP + Orthophosphate (R00328, EC 3.6.1.5). Catalysed by apyrase: 103709080, 103716401, 103718805; apyrase: 103702194, 103709110, 103709688.
  dGMP => Deoxyguanosine. dGMP + H2O <=> Deoxyguanosine + Orthophosphate (R01968, EC 3.1.3.5, 3.1.3.89). Catalysed by 5'/3'-nucleotidase: 103695568, 103718615, 103719612; 5'-deoxynucleotidase: 103709799, 103715129.
  Guanine => GMP. GMP + Diphosphate <=> Guanine + 5-Phospho-alpha-D-ribose 1-diphosphate (R01229, EC 2.4.2.8). Catalysed by hypoxanthine phosphoribosyltransferase: 103705515, HGPT.
  dGMP <=> dGDP. ATP + dGMP <=> ADP + dGDP (R02090, EC 2.7.4.8). Catalysed by guanylate kinase: 103704567, 103707848, 103713860, 103722260, 120103998, 120109067.
  CDP => CMP. CDP + H2O <=> CMP + Orthophosphate (R00514, EC 3.6.1.5). Catalysed by apyrase: 103709080, 103716401, 103718805; apyrase: 103702194, 103709110, 103709688.
  Uracil => UMP. UMP + Diphosphate <=> Uracil + 5-Phospho-alpha-D-ribose 1-diphosphate (R00966, EC 2.4.2.9). Catalysed by uracil phosphoribosyltransferase: 103697537, UPP (103704124).
  UMP => Uridine. UMP + H2O <=> Uridine + Orthophosphate (R00963, EC 3.1.3.5). Catalysed by 5'/3'-nucleotidase: 103695568, 103718615, 103719612.
  Uridine => UMP. ATP + Uridine <=> ADP + UMP (R00964, EC 2.7.1.48). Catalysed by uridine kinase: 103710575, 103711520, UKL2 (103716149), 103717463, 120113310.
  Uridine => UMP. GTP + Uridine <=> GDP + UMP (R00968, EC 2.7.1.48). Catalysed by uridine kinase: 103710575, 103711520, UKL2, 103717463, 120113310.
  Uridine => Uracil. Uridine + H2O <=> Uracil + D-Ribose (R01080, EC 3.2.2.3). Catalysed by uridine nucleosidase: 103715389, 103720566, 120108912, URH2 (120109028).
  CMP => Cytidine. CMP + H2O <=> Cytidine + Orthophosphate (R00511, EC 3.1.3.5, 3.1.3.91). Catalysed by 5'/3'-nucleotidase: 103695568, 103718615, 103719612; 7-methylguanosine nucleotidase: 103718964.
  Cytidine => CMP. ATP + Cytidine <=> ADP + CMP (R00513, EC 2.7.1.48). Catalysed by uridine kinase: 103710575, 103711520, UKL2, 103717463, 120113310.
  CMP <=> CDP. ATP + CMP <=> ADP + CDP (R00512, EC 2.7.4.14). Catalysed by UMP-CMP kinase: 103703537, 103704920, 103706395, 103714025.
  Cytidine => CMP. GTP + Cytidine <=> GDP + CMP (R00517, EC 2.7.1.48). Catalysed by uridine kinase: 103710575, 103711520, UKL2, 103717463, 120113310.
  Cytidine => Uridine. Cytidine + H2O <=> Uridine + Ammonia (R01878, EC 3.5.4.5). Catalysed by cytidine deaminase: 103712832, 103720300.
  dCTP => dCMP. dCTP + H2O <=> dCMP + Diphosphate (R01668, EC 3.6.1.12). Catalysed by dCTP diphosphatase: 103700453, 103703930, 103716088.
  dCMP => dUMP. dCMP + H2O <=> dUMP + Ammonia (R01663, EC 3.5.4.12). Catalysed by dCMP deaminase: 103715674.
  dUMP => dUDP. ATP + dUMP <=> ADP + dUDP (R02098, EC 2.7.4.9). Catalysed by dTMP kinase: ZEU1.
  dUMP => Deoxyuridine. dUMP + H2O <=> Deoxyuridine + Orthophosphate (R02102, EC 3.1.3.5, 3.1.3.89). Catalysed by 5'/3'-nucleotidase: 103695568, 103718615, 103719612; 5'-deoxynucleotidase: 103709799, 103715129.
  Deoxyuridine => dUMP. ATP + Deoxyuridine <=> ADP + dUMP (R02099, EC 2.7.1.21). Catalysed by thymidine kinase: 103696353.
  dCMP => Deoxycytidine. dCMP + H2O <=> Deoxycytidine + Orthophosphate (R01664, EC 3.1.3.5, 3.1.3.89). Catalysed by 5'/3'-nucleotidase: 103695568, 103718615, 103719612; 5'-deoxynucleotidase: 103709799, 103715129.
  dCMP <=> dCDP. ATP + dCMP <=> ADP + dCDP (R01665, EC 2.7.4.14). Catalysed by UMP-CMP kinase: 103703537, 103704920, 103706395, 103714025.
  Deoxycytidine => Deoxyuridine. Deoxycytidine + H2O <=> Deoxyuridine + Ammonia (R02485, EC 3.5.4.5). Catalysed by cytidine deaminase: 103712832, 103720300.
  dTMP => Thymidine. dTMP + H2O <=> Thymidine + Orthophosphate (R01569, EC 3.1.3.5, 3.1.3.89). Catalysed by 5'/3'-nucleotidase: 103695568, 103718615, 103719612; 5'-deoxynucleotidase: 103709799, 103715129.
  Thymidine => dTMP. ATP + Thymidine <=> ADP + dTMP (R01567, EC 2.7.1.21). Catalysed by thymidine kinase: 103696353.
  dTDP => dTMP. dTDP + H2O <=> dTMP + Orthophosphate (R02092, EC 3.6.1.5). Catalysed by apyrase: 103709080, 103716401, 103718805; apyrase: 103702194, 103709110, 103709688.
  dTTP => dTDP. dTTP + H2O <=> dTDP + Orthophosphate (R02095, EC 3.6.1.5). Catalysed by apyrase: 103709080, 103716401, 103718805; apyrase: 103702194, 103709110, 103709688.
  dTTP => dTMP. dTTP + H2O <=> dTMP + Diphosphate (R11323, EC 3.6.1.9). Catalysed by ectonucleotide pyrophosphatase/phosphodiesterase family member 1/3: 103709625.
  Adenosine <=> AMP. ATP + Adenosine <=> ADP + AMP (R00185, EC 2.7.1.20). Catalysed by adenosine kinase: 103703946, 103708432.
  Xanthine => Xanthosine 5'-phosphate. Xanthosine 5'-phosphate + Diphosphate <=> Xanthine + 5-Phospho-alpha-D-ribose 1-diphosphate (R02142, EC 2.4.2.8). Catalysed by hypoxanthine phosphoribosyltransferase: 103705515, HGPT.
  Xanthosine 5'-phosphate => Xanthosine. Xanthosine 5'-phosphate + H2O <=> Xanthosine + Orthophosphate (R02719, EC 3.1.3.5). Catalysed by 5'/3'-nucleotidase: 103695568, 103718615, 103719612.
  ATP => ADP. ATP + H2O <=> ADP + Orthophosphate (R00086, EC 3.6.1.15, 3.6.1.5). Catalysed by apyrase: 103709080, 103716401, 103718805; nucleoside-triphosphatase: 103720917, 120103760; apyrase: 103702194, 103709110, 103709688.
  ATP => AMP. ATP + H2O <=> AMP + Diphosphate (R00087, EC 3.6.1.9). Catalysed by ectonucleotide pyrophosphatase/phosphodiesterase family member 1/3: 103709625.
  GTP => GDP. GTP + H2O <=> GDP + Orthophosphate (R00335, EC 3.6.1.5). Catalysed by apyrase: 103709080, 103716401, 103718805; apyrase: 103702194, 103709110, 103709688.
  GTP => GMP. GTP + H2O <=> GMP + Diphosphate (R00426, EC 3.6.1.9). Catalysed by ectonucleotide pyrophosphatase/phosphodiesterase family member 1/3: 103709625.
  UTP => UDP. UTP + H2O <=> UDP + Orthophosphate (R00159, EC 3.6.1.5). Catalysed by apyrase: 103709080, 103716401, 103718805; apyrase: 103702194, 103709110, 103709688.
  UTP => UMP. UTP + H2O <=> UMP + Diphosphate (R00662, EC 3.6.1.9). Catalysed by ectonucleotide pyrophosphatase/phosphodiesterase family member 1/3: 103709625.
  CTP => CMP. CTP + H2O <=> CMP + Diphosphate (R00515, EC 3.6.1.9). Catalysed by ectonucleotide pyrophosphatase/phosphodiesterase family member 1/3: 103709625.
  CTP => CDP. CTP + H2O <=> CDP + Orthophosphate (R00569, EC 3.6.1.5). Catalysed by apyrase: 103709080, 103716401, 103718805; apyrase: 103702194, 103709110, 103709688.
  XTP => Xanthosine 5'-phosphate. XTP + H2O <=> Xanthosine 5'-phosphate + Diphosphate (R02720, EC 3.6.1.66). Catalysed by XTP/dITP diphosphohydrolase: 103717733.
  dIDP <=> dITP. ATP + dIDP <=> ADP + dITP (R03530, EC 2.7.4.6). Catalysed by nucleoside-diphosphate kinase: 103704602, 103709541, 103712527, 103714193, 103714470.
  dITP => 2'-Deoxyinosine 5'-phosphate. dITP + H2O <=> 2'-Deoxyinosine 5'-phosphate + Diphosphate (R03531, EC 3.6.1.66). Catalysed by XTP/dITP diphosphohydrolase: 103717733.
  2'-Deoxyinosine 5'-phosphate => Deoxyinosine. 2'-Deoxyinosine 5'-phosphate + H2O <=> Deoxyinosine + Orthophosphate (R12958, EC 3.1.3.5, 3.1.3.89). Catalysed by 5'/3'-nucleotidase: 103695568, 103718615, 103719612; 5'-deoxynucleotidase: 103709799, 103715129.
  ITP => IDP. ITP + H2O <=> IDP + Orthophosphate (R00719, EC 3.6.1.5). Catalysed by apyrase: 103709080, 103716401, 103718805; apyrase: 103702194, 103709110, 103709688.
  IDP <=> ITP. ATP + IDP <=> ADP + ITP (R00722, EC 2.7.4.6). Catalysed by nucleoside-diphosphate kinase: 103704602, 103709541, 103712527, 103714193, 103714470.
  IDP => IMP. IDP + H2O <=> IMP + Orthophosphate (R00961, EC 3.6.1.5). Catalysed by apyrase: 103709080, 103716401, 103718805; apyrase: 103702194, 103709110, 103709688.
  dAMP <=> dADP. ATP + dAMP <=> ADP + dADP (R01547, EC 2.7.4.3). Catalysed by adenylate kinase: 103702935, 103706453, 103716608, 103717163, 103717581, 103722874, 103723699, 120111363; adenylate kinase: AAK6, 103722825.
  dAMP => Deoxyadenosine. dAMP + H2O <=> Deoxyadenosine + Orthophosphate (R02088, EC 3.1.3.5, 3.1.3.89). Catalysed by 5'/3'-nucleotidase: 103695568, 103718615, 103719612; 5'-deoxynucleotidase: 103709799, 103715129.

## Modules complete in this genome
  Adenine ribonucleotide biosynthesis, IMP => ADP,ATP (M00049)
  Guanine ribonucleotide biosynthesis, IMP => GDP,GTP (M00050)
  Pyrimidine ribonucleotide biosynthesis, UMP => UDP/UTP,CDP/CTP (M00052)
  Deoxyribonucleotide biosynthesis, ADP/GDP/CDP/UDP => dATP/dGTP/dCTP/dUTP (M00053)
  Pyrimidine deoxyribonucleotide biosynthesis, UDP => dTTP (M00938)
